EMBL GEMs Rhodopseudomonas palustris BisB18: Alternate Carbon Metabolism
Organism: Rhodopseudomonas palustris BisB18
100 reactions and 99 genes.
The model file names no subsystems; reactions are grouped by the subsystem or pathway that their identifiers have in BiGG, VMH, KEGG or MetaCyc, so a group may be only a fragment of its pathway.

reaction | equation | compartment | EC | gene rule | PMID
2DGLCNRx: 2-dehydro-D-gluconate reductase (NADH) | H+ + NADH + 2-Dehydro-D-gluconate -> D-Gluconate + NAD+ | cytosol | - | WP_011473897.1 | -
5DGLCNR: 5-dehydro-D-gluconate reductase | 5-Dehydro-D-gluconate + H+ + NADPH <-> D-Gluconate + NADP+ | cytosol | 1.1.1.69 | WP_011473905.1 | -
GNK: Gluconokinase | ATP + D-Gluconate -> 6-Phospho-D-gluconate + ADP + H+ | cytosol | 2.7.1.12 | WP_011474091.1 | -
2DGLCNRy: 2-dehydro-D-gluconate reductase (NADPH) | H+ + NADPH + 2-Dehydro-D-gluconate -> D-Gluconate + NADP+ | cytosol | 1.1.1.215 | WP_011473897.1 | -
2HH24DDH1: 2hh24dd hydratase | H2O + 2-Hydroxyhepta-2-4-dienedioate -> 2,4-Dihydroxyhept-2-enedioate | cytosol | - | WP_011470905.1 | -
DHEDAA: 2,4-dihydroxyhept-2-ene-1,7-dioic acid aldolase | 2,4-Dihydroxyhept-2-enedioate -> Pyruvate + Succinic semialdehyde | cytosol | 4.1.2.52 | WP_011472163.1 | -
MCITL2: Methylisocitrate lyase | Methylisocitrate <-> Pyruvate + Succinate | cytosol | 4.1.3.30 | WP_011473781.1 or WP_011473937.1 | -
PPCSCT: Propanoyl-CoA: succinate CoA-transferase | Propanoyl-CoA + Succinate -> Propionate (n-C3:0) + Succinyl-CoA | cytosol | 2.8.3.1 | WP_011470737.1 | -
ACCOAL: Acetate-CoA ligase (ADP-forming) | ATP + CoA + Propionate (n-C3:0) -> ADP + Phosphate + Propanoyl-CoA | cytosol | 6.2.1.13 | WP_085978870.1 | -
MCITS: 2-methylcitrate synthase | H2O + Oxaloacetate + Propanoyl-CoA -> 2-Methylcitrate + CoA + H+ | cytosol | 2.3.3.5 | WP_011473938.1 | -
MCITD: 2-methylcitrate dehydratase | 2-Methylcitrate -> Cis-2-Methylaconitate + H2O | cytosol | 4.2.1.79 | WP_011473939.1 | -
MICITDr: 2-methylisocitrate dehydratase | Cis-2-Methylaconitate + H2O <-> Methylisocitrate | cytosol | 4.2.1.99 | WP_011470687.1 | -
PTA2: Phosphate acetyltransferase | Phosphate + Propanoyl-CoA -> CoA + Propanoyl phosphate | cytosol | 2.3.1.8 | WP_011471312.1 or WP_011471548.1 or WP_011472465.1 | -
PPAKr: Propionate kinase | ADP + Propanoyl phosphate <-> ATP + Propionate (n-C3:0) | cytosol | 2.7.2.15 | WP_011471123.1 or WP_011471648.1 or WP_011474222.1 or WP_011474924.1 | -
MMM2: Methylmalonyl-CoA mutase | Succinyl-CoA -> (R)-Methylmalonyl-CoA | cytosol | 5.4.99.2 | WP_011472223.1 and WP_011472225.1 | -
MME: Methylmalonyl-CoA epimerase | (R)-Methylmalonyl-CoA <-> (S)-Methylmalonyl-CoA | cytosol | 5.1.99.1 | WP_011471388.1 or WP_011472869.1 | -
MMCD: Methylmalonyl-CoA decarboxylase | H+ + (S)-Methylmalonyl-CoA -> CO2 + Propanoyl-CoA | cytosol | 4.1.1.9 | - | -
A5PISO: Arabinose-5-phosphate isomerase | D-Ribulose 5-phosphate <-> D-Arabinose 5-phosphate | cytosol | 5.3.1.13 | WP_011471248.1 | -
ACM6PH: N-acetylmuramate 6-phosphate hydrolase | N-acetylmuramate 6-phosphate + H2O -> N-Acetyl-D-glucosamine 6-phosphate + D-Lactate | cytosol | 4.2.1.126 | - | -
ALCD1: Alcohol dehydrogenase (methanol) | Methanol + NAD+ <-> Formaldehyde + H+ + NADH | cytosol | 1.1.1.244 | WP_011471627.1 | -
ALCD19: Alcohol dehydrogenase (glycerol) | D-Glyceraldehyde + H+ + NADH <-> Glycerol + NAD+ | cytosol | 1.1.1.72 | WP_011470588.1 or WP_011471627.1 | -
GLYK: Glycerol kinase | ATP + Glycerol -> ADP + Glycerol 3-phosphate + H+ | cytosol | 2.7.1.30 | WP_041801675.1 | -
ALCD4: Alcohol dehydrogenase (butanol) | NAD+ + Butanol <-> Butanal + H+ + NADH | cytosol | 1.1.1, 1.1.1.- | WP_011471627.1 | -
ALDD4: Aldehyde dehydrogenase (butanal, NAD) | Butanal + H2O + NAD+ -> Butyrate (n-C4:0) + 2 H+ + NADH | cytosol | - | WP_041802429.1 | -
BUTCT: Acetyl-CoA:butyrate-CoA transferase | Acetyl-CoA + Butyrate (n-C4:0) -> Acetate + Butanoyl-CoA | cytosol | 2.8.3.8 | (WP_011471118.1 and WP_011471308.1) or (WP_011471545.1 and WP_011472462.1) | -
ALDD3y: Aldehyde dehydrogenase (propanal, NADP) | H2O + NADP+ + Propanal -> 2 H+ + NADPH + Propionate (n-C3:0) | cytosol | - | WP_011472425.1 | -
ARABDI: L-fucose isomerase | D Arabinose <-> D-Ribulose | cytosol | 5.3.1.3 | WP_041801273.1 | -
CDGUNPD: 3,5-cyclic-nucleotide phosphodiesterase | H2O + Cyclic diguanosine monophosphate -> H+ + 5-Phosphoguanylyl(3->5)guanosine | cytosol | - | WP_011471066.1 or WP_011473465.1 or WP_011473557.1 or WP_011475336.1 or WP_041803072.1 | -
DRBK: Deoxyribokinase | ATP + Deoxyribose -> 2-Deoxy-D-ribose 5-phosphate + ADP + H+ | cytosol | 2.7.1.15 | WP_011471511.1 | -
DRPA: Deoxyribose-phosphate aldolase | 2-Deoxy-D-ribose 5-phosphate -> Acetaldehyde + Glyceraldehyde 3-phosphate | cytosol | 4.1.2.4 | - | -
ALDD2x: Aldehyde dehydrogenase (acetaldehyde, NAD) | Acetaldehyde + H2O + NAD+ -> Acetate + 2 H+ + NADH | cytosol | 1.2.1.5 | WP_011472425.1 or WP_041802429.1 | -
ALDD2y: Aldehyde dehydrogenase (acetaldehyde, NADP) | Acetaldehyde + H2O + NADP+ -> Acetate + 2 H+ + NADPH | cytosol | 1.2.1.5 | WP_011472425.1 | -
TGBPA: Tagatose-bisphosphate aldolase | D-Tagatose 1,6-biphosphate <-> Dihydroxyacetone phosphate + Glyceraldehyde 3-phosphate | cytosol | 4.1.2.40 | WP_011471512.1 | -
ALKP: Alkaline phosphatase | Dihydroxyacetone phosphate + H2O -> Dihydroxyacetone + Phosphate | cytosol | 3.1.3.2 | WP_011470517.1 | -
DTARTD: D(-)-tartrate dehydratase | D-tartrate -> H2O + Oxaloacetate | cytosol | 4.2.1.81 | WP_011472000.1 or WP_011474236.1 | -
G2PP: Glycerol-2-phosphate phosphatase | Glycerol 2-phosphate + H2O -> Glycerol + Phosphate | cytosol | 3.1.3.19 | WP_011475175.1 | -
GALCTLO: L-galactonate oxidoreductase | L-Galactonate + NAD+ -> H+ + NADH + D-Tagaturonate | cytosol | 1.1.1. | WP_011471513.1 | -
GUI2: Glucuronate isomerase (D-galacturonate) | D-Galacturonate <-> D-Tagaturonate | cytosol | 5.3.1.12 | - | -
GLCRD: Glucarate dehydratase | D-Glucarate -> 5-Dehydro-4-deoxy-D-glucarate + H2O | cytosol | 4.2.1.40 | - | -
GLCRAL: 5-dehydro-4-deoxyglucarate aldolase | 5-Dehydro-4-deoxy-D-glucarate -> 2-Hydroxy-3-oxopropanoate + Pyruvate | cytosol | 4.1.2.20 | WP_011472163.1 | -
TRSARr: Tartronate semialdehyde reductase | 2-Hydroxy-3-oxopropanoate + H+ + NADH <-> (R)-Glycerate + NAD+ | cytosol | 1.1.1.60 | WP_041802861.1 | -
GLTPD: Galactitol-1-phosphate dehydrogenase | Galactitol 1-phosphate + NAD+ <-> H+ + NADH + D-Tagatose 6-phosphate | cytosol | 1.1.1.251, 1.1.1. | WP_011471513.1 | -
PFK_2: Phosphofructokinase | ATP + D-Tagatose 6-phosphate -> ADP + H+ + D-Tagatose 1,6-biphosphate | cytosol | 2.7.1.56 | WP_011471180.1 | -
HPYRRx: Hydroxypyruvate reductase (NADH) | H+ + Hydroxypyruvate + NADH -> (R)-Glycerate + NAD+ | cytosol | 1.1.1.81 | WP_011470837.1 or WP_011472134.1 or WP_011473897.1 or WP_011474513.1 or WP_011475033.1 or WP_041802827.1 | -
HPYRRy: Hydroxypyruvate reductase (NADPH) | H+ + Hydroxypyruvate + NADPH -> (R)-Glycerate + NADP+ | cytosol | 1.1.1.81 | WP_011473897.1 | -
IDOND: L-idonate 5-dehydrogenase | 5-Dehydro-D-gluconate + H+ + NADH <-> L-Idonate + NAD+ | cytosol | 1.1.1.366 | - | -
LACZ: B-galactosidase | H2O + Lactose -> D-Galactose + D-Glucose | cytosol | 3.2.1.23 | WP_011472077.1 | -
GALKr: Galactokinase | ATP + D-Galactose <-> ADP + Alpha-D-Galactose 1-phosphate + H+ | cytosol | 2.7.1.6 | - | -
UGLT: UDPglucose--hexose-1-phosphate uridylyltransferase | Alpha-D-Galactose 1-phosphate + UDPglucose <-> D-Glucose 1-phosphate + UDPgalactose | cytosol | 2.7.7.12 | - | -
PGMT: Phosphoglucomutase | D-Glucose 1-phosphate <-> D-Glucose 6-phosphate | cytosol | 5.4.2.5 | WP_011471701.1 or WP_011474520.1 or WP_011474540.1 | -
TRE6PS: Alpha,alpha-trehalose-phosphate synthase (UDP-forming) | D-Glucose 6-phosphate + UDPglucose -> H+ + Alpha,alpha'-Trehalose 6-phosphate + UDP | cytosol | 2.4.1.15 | WP_011472404.1 or WP_011474923.1 | -
TRE6PH: Trehalose-6-phosphate hydrolase | H2O + Alpha,alpha'-Trehalose 6-phosphate -> D-Glucose 6-phosphate + D-Glucose | cytosol | 3.2.1.93 | WP_011475289.1 | -
TRE6PP: Trehalose-phosphatase | H2O + Alpha,alpha'-Trehalose 6-phosphate -> Phosphate + Trehalose | cytosol | 3.1.3.12 | WP_011471123.1 or WP_011474923.1 or WP_011474924.1 | -
MTI: Maltose trehalose isomerase | Trehalose <-> Maltose | cytosol | 5.4.99.16 | WP_011474096.1 | -
AMALT1: Amylomaltase (maltotriose) | Maltose + Maltotriose -> D-Glucose + Maltotetraose | cytosol | 2.4.1.25 | WP_011474094.1 | -
AMALT2: Amylomaltase (maltotetraose) | Maltose + Maltotetraose -> D-Glucose + Maltopentaose | cytosol | 2.4.1.25 | WP_011474094.1 | -
AMALT3: Amylomaltase (maltopentaose) | Maltose + Maltopentaose -> D-Glucose + Maltohexaose | cytosol | 2.4.1.25 | WP_011474094.1 | -
AMALT4: Amylomaltase (maltohexaose) | Maltose + Maltohexaose -> D-Glucose + Maltoheptaose | cytosol | 2.4.1.25 | WP_011474094.1 | -
MLTG5: Maltodextrin glucosidase (maltoheptaose) | H2O + Maltoheptaose -> D-Glucose + Maltohexaose | cytosol | 3.2.1.20 | WP_011475289.1 | -
MLTG4: Maltodextrin glucosidase (maltohexaose) | H2O + Maltohexaose -> D-Glucose + Maltopentaose | cytosol | 3.2.1.20 | WP_011475289.1 | -
MLTG3: Maltodextrin glucosidase (maltopentaose) | H2O + Maltopentaose -> D-Glucose + Maltotetraose | cytosol | 3.2.1.74 | WP_011475289.1 | -
MLTG2: Maltodextrin glucosidase (maltotetraose) | H2O + Maltotetraose -> D-Glucose + Maltotriose | cytosol | - | WP_011475289.1 | -
MLTG1: Maltodextrin glucosidase (maltotriose) | H2O + Maltotriose -> D-Glucose + Maltose | cytosol | 3.2.1.20 | WP_011475289.1 | -
MOTS1: Maltooligosyltrehalose synthase (maltotetraose) | Maltotetraose -> Maltosyltrehalose | cytosol | - | WP_011474099.1 | -
MOTH1: Maltooligosyltrehalose trehalohydrolase (maltosyltrehalose) | H2O + Maltosyltrehalose -> Maltose + Trehalose | cytosol | - | WP_011471694.1 | -
MOTS2: Maltooligosyltrehalose synthase (maltopentaose) | Maltopentaose -> Maltotriosyltrehalose | cytosol | - | WP_011474099.1 | -
MOTH2: Maltooligosyltrehalose trehalohydrolase (maltotriosyltrehalose) | H2O + Maltotriosyltrehalose -> Maltotriose + Trehalose | cytosol | - | WP_011471694.1 | -
MOTS3: Maltooligosyltrehalose synthase (maltohexaose) | Maltohexaose -> Maltotetraosyltrehalose | cytosol | - | WP_011474099.1 | -
MOTH3: Maltooligosyltrehalose trehalohydrolase (maltotetraosyltrehalose) | H2O + Maltotetraosyltrehalose -> Maltotetraose + Trehalose | cytosol | - | WP_011471694.1 | -
MOTS4: Maltooligosyltrehalose synthase (maltoheptaose) | Maltoheptaose -> Maltopentaosyltrehalose | cytosol | - | WP_011474099.1 | -
MOTH4: Maltooligosyltrehalose trehalohydrolase (maltopentaosyltrehalose) | H2O + Maltopentaosyltrehalose -> Maltopentaose + Trehalose | cytosol | - | WP_011471694.1 | -
UDPG4E: UDPglucose 4-epimerase | UDPglucose <-> UDPgalactose | cytosol | 5.1.3.2 | WP_011471894.1 or WP_011474569.1 or WP_011474622.1 or WP_080507373.1 | -
LACZpp: B-galactosidase | H2O + Lactose -> D-Galactose + D-Glucose | periplasm | 3.2.1.23 | WP_011472077.1 | -
LCADi: Lactaldehyde dehydrogenase | H2O + L-Lactaldehyde + NAD+ -> 2 H+ + L-Lactate + NADH | cytosol | 1.2.1.22 | WP_011470588.1 or WP_011472425.1 or WP_011474884.1 or WP_041802429.1 | -
LCARS: Lacaldehyde reductase (S-propane-1,2-diol forming) | H+ + L-Lactaldehyde + NADH <-> (S)-Propane-1,2-diol + NAD+ | cytosol | 1.1.1.77 | WP_011470592.1 | -
MALDDH: Malate decarboxylating oxidoreductase (decarboxylating) | D-Malate + NAD+ -> CO2 + NADH + Pyruvate | cytosol | 1.1.1.83 | WP_011475029.1 | -
OBTFL: 2-Oxobutanoate formate lyase | 2-Oxobutanoate + CoA -> Formate + Propanoyl-CoA | cytosol | 2.3.1.54 | WP_011473420.1 or (WP_011471550.1 and WP_011473420.1) or (WP_011471631.1 and WP_011471644.1) or (WP_011473420.1 and WP_011473421.1) | -
FORCT: Formyl-CoA Transferase | Formyl-CoA + Oxalate <-> Formate + Oxalyl-CoA | cytosol | 2.8.3.16 | WP_011472317.1 | -
OXCDC: Oxalyl-CoA decarboxylase | H+ + Oxalyl-CoA -> CO2 + Formyl-CoA | cytosol | 4.1.1.8 | - | -
PACCOAL: Phenylacetate-CoA ligase | ATP + CoA + Phenylacetic acid -> AMP + Phenylacetyl-CoA + Diphosphate | cytosol | 6.2.1.30 | WP_011471163.1 or WP_011474606.1 or WP_041801349.1 | -
PACCOAE: Ring 1,2-phenylacetyl-CoA epoxidase (NADPH) | H+ + NADPH + O2 + Phenylacetyl-CoA -> H2O + NADP+ + Ring 1,2-epoxyphenylacetyl-CoA | cytosol | - | WP_011471167.1 and WP_011471168.1 and WP_011471169.1 and WP_011471170.1 and WP_011471171.1 | -
REPHACCOAI: Ring 1,2-epoxyphenylacetyl-CoA isomerase (oxepin-CoA forming) | Ring 1,2-epoxyphenylacetyl-CoA <-> 2-oxepin-2(3H)-ylideneacetyl-CoA | cytosol | - | WP_011471161.1 | -
OXCOAHDH: Oxepin-CoA hydrolase/ 3-oxo-5,6-dehydrosuberyl-CoA semialdehyde dehydrogenase (NADP+) | 2-oxepin-2(3H)-ylideneacetyl-CoA + 2 H2O + NADP+ -> 3-oxo-5,6-dehydrosuberyl-CoA + 2 H+ + NADPH | cytosol | - | WP_011471165.1 | -
OXDHCOAT: 3-oxo-5,6-dehydrosuberyl-CoA thiolase | 3-oxo-5,6-dehydrosuberyl-CoA + CoA -> 2,3-dehydroadipyl-CoA + Acetyl-CoA | cytosol | 2.3.1.223 | WP_011471117.1 and WP_011471161.1 | -
DHACOAH: 2,3-dehydroadipyl-CoA hydratase | 2,3-dehydroadipyl-CoA + H2O <-> (3S)-3-Hydroxyadipyl-CoA | cytosol | 4.2.1.17 | WP_011473139.1 | -
HADPCOADH3: 3-hydroxyadipyl-CoA dehydrogenase (NAD+) | (3S)-3-Hydroxyadipyl-CoA + NAD+ <-> H+ + NADH + 3-Oxoadipyl-CoA | cytosol | 1.1.1.35 | - | -
ACACCT: Acetyl-CoA:acetoacetyl-CoA transferase | Acetoacetate + Acetyl-CoA -> Acetoacetyl-CoA + Acetate | cytosol | 2.8.3.8 | WP_011471118.1 and WP_011471308.1 | -
HXCT: Acetyl-CoA:hexanoate-CoA transferase | Acetyl-CoA + Hexanoate (n-C6:0) -> Acetate + Hexanoyl-CoA (n-C6:0CoA) | cytosol | 2.8.3.8 | (WP_011471118.1 and WP_011471308.1) or (WP_011471545.1 and WP_011472462.1) | -
PGLYCP: Phosphoglycolate phosphatase | 2-Phosphoglycolate + H2O -> Glycolate + Phosphate | cytosol | 3.1.3.18 | WP_011470950.1 or WP_011472529.1 | -
GLYCTO2: Glycolate oxidase | Glycolate + Ubiquinone-8 -> Glyoxylate + Ubiquinol-8 | cytosol | - | (WP_011475134.1 and WP_011475135.1) or (WP_011475133.1 and WP_011475134.1 and WP_011475135.1) | -
GLYTA: Glycine transaminase | L-Glutamate + Glyoxylate -> 2-Oxoglutarate + Glycine | cytosol | 2.6.1.44 | WP_080507364.1 | -
GLYCTO3: Glycolate oxidase | Glycolate + Menaquinone 8 -> Glyoxylate + Menaquinol 8 | cytosol | - | (WP_011475134.1 and WP_011475135.1) or (WP_011475133.1 and WP_011475134.1 and WP_011475135.1) | -
GLYCTO4: Glycolate oxidase | 2-Demethylmenaquinone 8 + Glycolate -> 2-Demethylmenaquinol 8 + Glyoxylate | cytosol | - | (WP_011475134.1 and WP_011475135.1) or (WP_011475133.1 and WP_011475134.1 and WP_011475135.1) | -
PMANM: Phosphomannomutase | D-Mannose 1-phosphate <-> D-Mannose 6-phosphate | cytosol | 5.4.2.8 | WP_011470868.1 or WP_011474644.1 | -
MAN6PI: Mannose-6-phosphate isomerase | D-Mannose 6-phosphate <-> D-Fructose 6-phosphate | cytosol | 5.3.1.8 | WP_011473640.1 | -
SUCR: Sucrose hydrolyzing enzyme | H2O + Sucrose -> D-Fructose + D-Glucose | cytosol | 3.2.1.48 | WP_011475289.1 | -
HEX7: Hexokinase (D-fructose:ATP) | ATP + D-Fructose -> ADP + D-Fructose 6-phosphate + H+ | cytosol | 2.7.1.4 | - | -
URIH: Uridine hydrolase | H2O + Uridine -> D-Ribose + Uracil | cytosol | 3.2.2.3 | - | -
RBK: Ribokinase | ATP + D-Ribose -> ADP + H+ + Alpha-D-Ribose 5-phosphate | cytosol | 2.7.1.15 | WP_011471511.1 or WP_011472114.1 | -
VOR1b: 4-methyl-2-oxopentaoate dehydrogenase (ferredoxin) | 4-Methyl-2-oxopentanoate + CoA + Ferredoxin (oxidized form 4:2) <-> CO2 + H+ + Isovaleryl-CoA + Ferredoxin (reduced form 4:2) | cytosol | - | - | -